Pathway: Phosphotransferase system (PTS) - Diaphorobacter sp. JS3051
KEGG pathway dis02060
Organism: Diaphorobacter sp. JS3051 (Prokaryotes > Bacteria > Betaproteobacteria > Diaphorobacter)
The steps and any description are KEGG's general ones. This genome's genes are matched to them by orthology.
Only part of this genome's gene assignments is listed here.
Class: Environmental Information Processing > Membrane transport

[Genes]
ptsP (I3K84_11545): phosphoenolpyruvate-protein phosphotransferase (PTS system enzyme I) [K08483; EC 2.7.3.9]
